# Cardiolipin Biosynthesis CL(10:0/12:0/12:0/a-15:0) (SMP0598281)

Organism: Rattus norvegicus
Category: Metabolite Pathway / Metabolic
Propagated by homology from SMP0176447

## Description
Cardiolipin (CL) is an important component of the inner mitochondrial membrane where it constitutes about 20% of the total lipid composition. It is essential for the optimal function of numerous enzymes that are involved in mitochondrial energy metabolism (Wikipedia). Cardiolipin biosynthesis occurs mainly in the mitochondria, but there also exists an alternative synthesis route for CDP-diacylglycerol that takes place in the endoplasmic reticulum. This second route may supplement this pathway. All membrane-localized enzymes are coloured dark green in the image. First, dihydroxyacetone phosphate (or glycerone phosphate) from glycolysis is used by the cytosolic enzyme glycerol-3-phosphate dehydrogenase [NAD(+)] to synthesize sn-glycerol 3-phosphate. Second, the mitochondrial outer membrane enzyme glycerol-3-phosphate acyltransferase esterifies an acyl-group to the sn-1 position of sn-glycerol 3-phosphate to form 1-acyl-sn-glycerol 3-phosphate (lysophosphatidic acid or LPA). Third, the enzyme 1-acyl-sn-glycerol-3-phosphate acyltransferase converts LPA into phosphatidic acid (PA or 1,2-diacyl-sn-glycerol 3-phosphate) by esterifying an acyl-group to the sn-2 position of the glycerol backbone. PA is then transferred to the inner mitochondrial membrane to continue cardiolipin synthesis. Fourth, magnesium-dependent phosphatidate cytidylyltransferase catalyzes the conversion of PA into CDP-diacylglycerol. Fifth, CDP-diacylglycerol--glycerol-3-phosphate 3-phosphatidyltransferase synthesizes phosphatidylglycerophosphate (PGP). Sixth, phosphatidylglycerophosphatase and protein-tyrosine phosphatase dephosphorylates PGP to form phosphatidylglycerol (PG). Last, cardiolipin synthase catalyzes the synthesis of cardiolipin by transferring a phosphatidyl group from a second CDP-diacylglycerol to PG. It requires a divalent metal cation cofactor.

## References
PMID 15057822, PMID 22673903, PMID 15489334, PMID 15632090